One subsystem of AGORA2 Staphylococcus epidermidis VCU125, a genome-scale metabolic model of Staphylococcus epidermidis VCU125, version 2.01: 11 reactions and 17 genes.

reaction | equation | compartment | EC | gene rule | PMID
Phosphoacetylglucosamine Mutase | N-acetyl-D-glucosamine 6-phosphate(2-) <=> N-Acetyl-D-glucosamine 1-phosphate | cytosol | 5.4.2.3 | SEVCU125_RS09700 or WP_019834658.1 | -
UDP-N-Acetylglucosamine Diphosphorylase | N-Acetyl-D-glucosamine 1-phosphate + H+ + UTP => Diphosphate + UDP-N-acetyl-alpha-D-glucosamine(2-) | cytosol | 2.7.7.23 | 904341.3.461_5_4.peg | -
UDP-N-acetylglucosamine 2-epimerase | UDP-N-acetyl-alpha-D-glucosamine(2-) <=> UDP-N-acetyl-D-mannosamine | cytosol | 5.1.3.14 | wecB or SEVCU125_RS08075 | -
beta-1,4-N-acetylmannosaminyltransferase | UDP-N-acetyl-D-mannosamine + Undecaprenyl diphospho N-acetyl-glucosamine <=> N-Acetyl-beta-D-mannosaminyl-1,4-N-acetyl-D- glucosaminyldiphosphoundecaprenol + H+ + UDP | cytosol | 2.4.1.187 | SEVCU125_RS07800 or WP_002495310.1 | -
UDP-N-acetyl-D-glucosamine 2-epimerase (Hydrolysis) | H2O + UDP-N-acetyl-alpha-D-glucosamine(2-) <=> N-acetyl-D-mannosamine + H+ + UDP | cytosol | 3.2.1.183, 5.1.3.14, 5.1.3.7 | SEVCU125_RS08075 or wecB | -
UDP-N-Acetylglucosamine 4-Epimerase | UDP-N-acetyl-alpha-D-glucosamine(2-) <=> UDP-N-acetyl-D-galactosamine(2-) | cytosol | 5.1.3.7 | EQW00_RS11050 | -
UDP-N-acetylglucosamine 1-carboxyvinyltransferase (EC 2.5.1.7) | Phosphoenolpyruvate + UDP-N-acetyl-alpha-D-glucosamine(2-) <=> phosphate + UDP-N-acetyl-3-O-(1-carboxyvinyl)-D-glucosamine | cytosol | 2.5.1.7 | SEVCU125_RS08010 or WP_002489292.1 or murA or SEVCU125_RS04685 | -
N-Acetylglucosamine-6-Phosphate Deacetylase | N-acetyl-D-glucosamine 6-phosphate(2-) + H2O => Acetate + D-Glucosamine 6-phosphate | cytosol | 3.5.1.25 | nagA or SEVCU125_RS04520 | -
Glucosamine-6-Phosphate Deaminase | D-Glucosamine 6-phosphate + H2O => D-Fructose 6-phosphate + Ammonium | cytosol | 3.5.99.6 | SEVCU125_RS04455 or nagB | -
Glutamine-Fructose-6-Phosphate Transaminase | D-Fructose 6-phosphate + L-glutamine => D-Glucosamine 6-phosphate + L-glutamate | cytosol | 2.6.1.16 | 904341.3.296.peg | -
UDPglucosamine 4-epimerase | UDP-glucosamine <=> UDP-galactosamine | cytosol | - | EQW00_RS11050 | -

Subsystem: Aminosugar metabolism